Pathway: Biosynthesis of cofactors - Brucella abortus bv. 2 86/8/59 (part 1 of 2)
KEGG pathway babo01240
Organism: Brucella abortus bv. 2 86/8/59 (Prokaryotes > Bacteria > Alphaproteobacteria > Brucella)
Derived from the reference map by orthology, which does not show that the pathway is active here.
Class: Pathway map

[Tetrahydrofolate biosynthesis, GTP => THF (module M00126, complete in this genome)]
Step 1: GTP => Formamidopyrimidine nucleoside triphosphate. GTP + H2O <=> Formamidopyrimidine nucleoside triphosphate (R00428, EC 3.5.4.16). Catalysed by GTP cyclohydrolase IA: folE (DK55_1080).
Step 2: Formamidopyrimidine nucleoside triphosphate => 2,5-Diaminopyrimidine nucleoside triphosphate. Formamidopyrimidine nucleoside triphosphate + H2O <=> 2,5-Diaminopyrimidine nucleoside triphosphate + Formate (R05046, EC 3.5.4.16). Catalysed by GTP cyclohydrolase IA: folE.
Step 3: 2,5-Diaminopyrimidine nucleoside triphosphate <=> 2,5-Diamino-6-(5'-triphosphoryl-3',4'-trihydroxy-2'-oxopentyl)-amino-4-oxopyrimidine (R05048, EC 3.5.4.16). Catalysed by GTP cyclohydrolase IA: folE.
Step 4: 2,5-Diamino-6-(5'-triphosphoryl-3',4'-trihydroxy-2'-oxopentyl)-amino-4-oxopyrimidine => 7,8-Dihydroneopterin 3'-triphosphate. 7,8-Dihydroneopterin 3'-triphosphate + H2O <=> 2,5-Diamino-6-(5'-triphosphoryl-3',4'-trihydroxy-2'-oxopentyl)-amino-4-oxopyrimidine (R04639, EC 3.5.4.16). Catalysed by GTP cyclohydrolase IA: folE.
Step 5: 7,8-Dihydroneopterin 3'-triphosphate => Dihydroneopterin phosphate. Reaction R04638. No gene is listed for this step.
Step 6: Dihydroneopterin phosphate => 7,8-Dihydroneopterin. Reaction R04621. No gene is listed for this step.
Alternative to steps 5-6: 7,8-Dihydroneopterin 3'-triphosphate => 7,8-Dihydroneopterin. 7,8-Dihydroneopterin 3'-triphosphate + 3 H2O <=> 7,8-Dihydroneopterin + 3 Orthophosphate (R04620, EC 3.1.3.1). Catalysed by alkaline phosphatase: phoA (DK55_1200).
Step 7: 7,8-Dihydroneopterin => 6-(Hydroxymethyl)-7,8-dihydropterin. 7,8-Dihydroneopterin <=> Glycolaldehyde + 6-(Hydroxymethyl)-7,8-dihydropterin (R03504, EC 4.1.2.25). Catalysed by 7,8-dihydroneopterin aldolase/epimerase/oxygenase: folB (DK55_1035).
Step 8: 6-(Hydroxymethyl)-7,8-dihydropterin => 6-Hydroxymethyl-7,8-dihydropterin diphosphate. ATP + 6-(Hydroxymethyl)-7,8-dihydropterin <=> AMP + 6-Hydroxymethyl-7,8-dihydropterin diphosphate (R03503, EC 2.7.6.3). Catalysed by 2-amino-4-hydroxy-6-hydroxymethyldihydropteridine diphosphokinase: folK (DK55_1036).
Step 9: From the product of step 7: 6-(Hydroxymethyl)-7,8-dihydropterin => Dihydropteroate. 6-(Hydroxymethyl)-7,8-dihydropterin + 4-Aminobenzoate <=> Dihydropteroate + H2O (R03066, EC 2.5.1.15). Catalysed by dihydropteroate synthase: folP (DK55_1034).
Step 10: From the product of step 8: 6-Hydroxymethyl-7,8-dihydropterin diphosphate => Dihydropteroate. 6-Hydroxymethyl-7,8-dihydropterin diphosphate + 4-Aminobenzoate <=> Diphosphate + Dihydropteroate (R03067, EC 2.5.1.15). Catalysed by dihydropteroate synthase: folP.
Step 11: Dihydropteroate => Dihydrofolate. ATP + Dihydropteroate + L-Glutamate <=> ADP + Orthophosphate + Dihydrofolate (R02237, EC 6.3.2.12, 6.3.2.17). Catalysed by dihydrofolate synthase / folylpolyglutamate synthase: folC (DK55_2037).
Step 12: Dihydrofolate <=> Tetrahydrofolate. Tetrahydrofolate + NAD+ <=> Dihydrofolate + NADH + H+ (R00936, EC 1.5.1.3). Catalysed by dihydrofolate reductase: DK55_1384. Alternatively: Tetrahydrofolate + NADP+ <=> Dihydrofolate + NADPH + H+ (R00939, EC 1.5.1.3). Catalysed by dihydrofolate reductase: DK55_1384.

[Pyrimidine ribonucleotide biosynthesis, UMP => UDP/UTP,CDP/CTP (module M00052, complete in this genome)]
Step 1: UMP <=> UDP. ATP + UMP <=> ADP + UDP (R00158, EC 2.7.4.22). Catalysed by uridylate kinase: pyrH (DK55_1164).
Step 2: UDP <=> UTP. ATP + UDP <=> ADP + UTP (R00156, EC 2.7.4.6). Catalysed by nucleoside-diphosphate kinase: DK55_714.
Step 3: UTP => CTP. ATP + UTP + Ammonia <=> ADP + Orthophosphate + CTP (R00571, EC 6.3.4.2). Catalysed by CTP synthase: pyrG (DK55_1141). Alternatively: ATP + UTP + L-Glutamine + H2O <=> ADP + Orthophosphate + CTP + L-Glutamate (R00573, EC 6.3.4.2). Catalysed by CTP synthase: pyrG.
Step 4: CTP <=> CDP. ATP + CDP <=> ADP + CTP (R00570, EC 2.7.4.6). Catalysed by nucleoside-diphosphate kinase: DK55_714.

[Coenzyme A biosynthesis, pantothenate => CoA (module M00120, complete in this genome)]
Step 1: Pantothenate => D-4'-Phosphopantothenate. ATP + Pantothenate <=> ADP + D-4'-Phosphopantothenate (R03018, EC 2.7.1.33). Catalysed by type I pantothenate kinase: coaA (DK55_2021).
Step 2: D-4'-Phosphopantothenate => (R)-4'-Phosphopantothenoyl-L-cysteine. CTP + D-4'-Phosphopantothenate + L-Cysteine <=> CMP + Diphosphate + (R)-4'-Phosphopantothenoyl-L-cysteine (R04231, EC 6.3.2.5). Catalysed by phosphopantothenoylcysteine decarboxylase / phosphopantothenate---cysteine ligase: coaBC (DK55_2965).
Step 3: (R)-4'-Phosphopantothenoyl-L-cysteine => Pantetheine 4'-phosphate. (R)-4'-Phosphopantothenoyl-L-cysteine <=> Pantetheine 4'-phosphate + CO2 (R03269, EC 4.1.1.36). Catalysed by phosphopantothenoylcysteine decarboxylase / phosphopantothenate---cysteine ligase: coaBC.
Step 4: Pantetheine 4'-phosphate => Dephospho-CoA. ATP + Pantetheine 4'-phosphate <=> Diphosphate + Dephospho-CoA (R03035, EC 2.7.7.3). Catalysed by pantetheine-phosphate adenylyltransferase: coaD (DK55_1104).
Step 5: Dephospho-CoA => CoA. ATP + Dephospho-CoA <=> ADP + CoA (R00130, EC 2.7.1.24). Catalysed by dephospho-CoA kinase: coaE (DK55_2004).

[Biotin biosynthesis, pimeloyl-ACP/CoA => biotin (module M00123, complete in this genome)]
Step 1: Pimeloyl-[acyl-carrier protein] => 8-Amino-7-oxononanoate. Pimeloyl-[acyl-carrier protein] + L-Alanine <=> 8-Amino-7-oxononanoate + Acyl-carrier protein + CO2 (R10124, EC 2.3.1.47). Catalysed by 8-amino-7-oxononanoate synthase: DK55_2708.
Step 2: New starting compound: Pimeloyl-CoA => 8-Amino-7-oxononanoate. Pimeloyl-CoA + L-Alanine <=> 8-Amino-7-oxononanoate + CoA + CO2 (R03210, EC 2.3.1.47). Catalysed by 8-amino-7-oxononanoate synthase: DK55_2708.
Step 3: 8-Amino-7-oxononanoate => 7,8-Diaminononanoate. S-Adenosyl-L-methionine + 8-Amino-7-oxononanoate <=> S-Adenosyl-4-methylthio-2-oxobutanoate + 7,8-Diaminononanoate (R03231, EC 2.6.1.62). Catalysed by adenosylmethionine---8-amino-7-oxononanoate aminotransferase: bioA (DK55_2710).
Step 4: 7,8-Diaminononanoate => Dethiobiotin. ATP + 7,8-Diaminononanoate + CO2 <=> ADP + Orthophosphate + Dethiobiotin (R03182, EC 6.3.3.3). Catalysed by dethiobiotin synthetase: bioD (DK55_2709).
Step 5: Dethiobiotin => Biotin. Dethiobiotin + Sulfur donor + 2 S-Adenosyl-L-methionine + 2 e- + 2 H+ <=> Biotin + 2 L-Methionine + 2 5'-Deoxyadenosine (R01078, EC 2.8.1.6). Catalysed by biotin synthase: bioB (DK55_2707).

[Molybdenum cofactor biosynthesis, GTP => molybdenum cofactor (module M00880, complete in this genome)]
Step 1: GTP => (8S)-3',8-Cyclo-7,8-dihydroguanosine 5'-triphosphate. GTP + S-Adenosyl-L-methionine + Reduced acceptor <=> (8S)-3',8-Cyclo-7,8-dihydroguanosine 5'-triphosphate + 5'-Deoxyadenosine + L-Methionine + Acceptor (R09394, EC 4.1.99.22). Catalysed by GTP 3',8-cyclase: moaA (DK55_961).
Step 2: (8S)-3',8-Cyclo-7,8-dihydroguanosine 5'-triphosphate => Precursor Z. (8S)-3',8-Cyclo-7,8-dihydroguanosine 5'-triphosphate + H2O <=> Precursor Z + Diphosphate (R11372, EC 4.6.1.17). Catalysed by cyclic pyranopterin monophosphate synthase: moaC (DK55_1148).
Step 3: Precursor Z => Molybdopterin. Precursor Z + 2 Thiocarboxy-[sulfur-carrier protein] <=> Molybdopterin + 2 Sulfur-carrier protein (R09395, EC 2.8.1.12). Catalysed by molybdopterin synthase catalytic subunit: DK55_716.
Step 4: Molybdopterin => Adenylated molybdopterin. ATP + Molybdopterin <=> Diphosphate + Adenylated molybdopterin (R09726, EC 2.7.7.75). Catalysed by molybdopterin adenylyltransferase: mog (DK55_2705).
Step 5: Adenylated molybdopterin => Molybdoenzyme molybdenum cofactor. Adenylated molybdopterin + Molybdate <=> Molybdoenzyme molybdenum cofactor + AMP + H2O (R09735, EC 2.10.1.1). Catalysed by molybdopterin molybdotransferase: DK55_1149.

[Adenine ribonucleotide biosynthesis, IMP => ADP,ATP (module M00049, complete in this genome)]
Step 1: IMP => N6-(1,2-Dicarboxyethyl)-AMP. GTP + IMP + L-Aspartate <=> GDP + Orthophosphate + N6-(1,2-Dicarboxyethyl)-AMP (R01135, EC 6.3.4.4). Catalysed by adenylosuccinate synthase: purA (DK55_1650).
Step 2: N6-(1,2-Dicarboxyethyl)-AMP => AMP. N6-(1,2-Dicarboxyethyl)-AMP <=> Fumarate + AMP (R01083, EC 4.3.2.2). Catalysed by adenylosuccinate lyase: purB (DK55_861).
Step 3: AMP => ADP. ATP + AMP <=> 2 ADP (R00127, EC 2.7.4.3). Catalysed by adenylate kinase: DK55_1211, DK55_743.
Step 4: ADP => ATP. ATP + NDP <=> ADP + Nucleoside triphosphate (R00331, EC 2.7.4.6). Catalysed by nucleoside-diphosphate kinase: DK55_714.

[Lipoic acid biosynthesis, plants and bacteria, octanoyl-ACP => dihydrolipoyl-E2/H (module M00881, complete in this genome)]
Step 1: Octanoyl-[acp] => [Lipoyl-carrier protein E2]-N6-octanoyl-L-lysine. Octanoyl-[acp] + Lipoyl-carrier protein E2 <=> [Lipoyl-carrier protein E2]-N6-octanoyl-L-lysine + Acyl-carrier protein (R12427, EC 2.3.1.181). Catalysed by lipoyl(octanoyl) transferase: lipB (DK55_2618).
Step 2: [Lipoyl-carrier protein E2]-N6-octanoyl-L-lysine => Enzyme N6-(dihydrolipoyl)lysine. [Lipoyl-carrier protein E2]-N6-octanoyl-L-lysine + [Fe-S] cluster scaffold protein carrying a [4Fe-4S]2+ cluster + 2 S-Adenosyl-L-methionine + 2 Reduced [2Fe-2S] ferredoxin + 8 H+ <=> Enzyme N6-(dihydrolipoyl)lysine + [Fe-S] cluster scaffold protein + 2 Hydrogen sulfide + 4 Fe2+ + 2 L-Methionine + 2 5'-Deoxyadenosine + 2 Oxidized [2Fe-2S] ferredoxin (R12423, EC 2.8.1.8). Catalysed by lipoyl synthase: lipA (DK55_1132).
Step 3: From the substrate of step 1: Octanoyl-[acp] => [Glycine cleavage system H]-N6-octanoyl-L-lysine. Octanoyl-[acp] + Glycine cleavage system H <=> [Glycine cleavage system H]-N6-octanoyl-L-lysine + Acyl-carrier protein (R12428, EC 2.3.1.181). Catalysed by lipoyl(octanoyl) transferase: lipB.
Step 4: [Glycine cleavage system H]-N6-octanoyl-L-lysine => Dihydrolipoylprotein. [Glycine cleavage system H]-N6-octanoyl-L-lysine + [Fe-S] cluster scaffold protein carrying a [4Fe-4S]2+ cluster + 2 S-Adenosyl-L-methionine + 2 Reduced [2Fe-2S] ferredoxin + 8 H+ <=> Dihydrolipoylprotein + [Fe-S] cluster scaffold protein + 2 Hydrogen sulfide + 4 Fe2+ + 2 L-Methionine + 2 5'-Deoxyadenosine + 2 Oxidized [2Fe-2S] ferredoxin (R12424, EC 2.8.1.8). Catalysed by lipoyl synthase: lipA.

[Glutathione biosynthesis, glutamate => glutathione (module M00118, complete in this genome)]
Step 1: L-Glutamate => gamma-L-Glutamyl-L-cysteine. ATP + L-Glutamate + L-Cysteine <=> ADP + Orthophosphate + gamma-L-Glutamyl-L-cysteine (R00894, EC 6.3.2.2). Catalysed by glutamate---cysteine ligase: DK55_2462.
Step 2: gamma-L-Glutamyl-L-cysteine => Glutathione. ATP + gamma-L-Glutamyl-L-cysteine + Glycine <=> ADP + Orthophosphate + Glutathione (R00497, EC 6.3.2.3). Catalysed by glutathione synthase: gshB (DK55_2065).

[Cobalamin biosynthesis, anaerobic, uroporphyrinogen III => sirohydrochlorin => cobyrinate a,c-diamide (module M00924, partly present)]
Step 1: Uroporphyrinogen III => Precorrin 2. 2 S-Adenosyl-L-methionine + Uroporphyrinogen III <=> 2 S-Adenosyl-L-homocysteine + Precorrin 2 (R03194, EC 2.1.1.107). Catalysed by uroporphyrin-III C-methyltransferase / precorrin-2 dehydrogenase / sirohydrochlorin ferrochelatase: cobA (DK55_194); uroporphyrin-III C-methyltransferase: cobA (DK55_1293).
Step 2: Precorrin 2 => Sirohydrochlorin. Precorrin 2 + NAD+ <=> Sirohydrochlorin + NADH + H+ (R03947, EC 1.3.1.76). Catalysed by uroporphyrin-III C-methyltransferase / precorrin-2 dehydrogenase / sirohydrochlorin ferrochelatase: cobA.
Step 3: Sirohydrochlorin => Cobalt-sirohydrochlorin. Reaction R05807. No gene is listed for this step.
Step 4: Cobalt-sirohydrochlorin => Cobalt-factor III. Cobalt-sirohydrochlorin + S-Adenosyl-L-methionine <=> Cobalt-factor III + S-Adenosyl-L-homocysteine (R05808, EC 2.1.1.151). Catalysed by precorrin-2/cobalt-factor-2 C20-methyltransferase: cobI (DK55_1283).
Step 5: Cobalt-factor III => Cobalt-precorrin 4. S-Adenosyl-L-methionine + Cobalt-factor III + Reduced acceptor <=> S-Adenosyl-L-homocysteine + Cobalt-precorrin 4 + Acceptor (R11580, EC 2.1.1.272). Catalysed by precorrin-3B C17-methyltransferase / cobalt-factor III methyltransferase: DK55_1297; cobalt-precorrin 5A hydrolase / cobalt-factor III methyltransferase / precorrin-3B C17-methyltransferase: cobJ (DK55_1284).
Step 6: Cobalt-precorrin 4 => Cobalt-precorrin 5A. Cobalt-precorrin 4 + S-Adenosyl-L-methionine <=> Cobalt-precorrin 5A + S-Adenosyl-L-homocysteine (R05810, EC 2.1.1.271). Catalysed by precorrin-4/cobalt-precorrin-4 C11-methyltransferase: cobM (DK55_1295).
Step 7: Cobalt-precorrin 5A => Cobalt-precorrin 5B. Cobalt-precorrin 5A + H2O <=> Cobalt-precorrin 5B + Acetaldehyde (R07772, EC 3.7.1.12). Catalysed by cobalt-precorrin 5A hydrolase / cobalt-factor III methyltransferase / precorrin-3B C17-methyltransferase: cobJ.
Step 8: Cobalt-precorrin 5B => Cobalt-precorrin 6. Cobalt-precorrin 5B + S-Adenosyl-L-methionine <=> Cobalt-precorrin 6 + S-Adenosyl-L-homocysteine (R07773, EC 2.1.1.195). Catalysed by cobalt-precorrin-5B (C1)-methyltransferase: cbiD (DK55_1294).
Step 9: Cobalt-precorrin 6 => Cobalt-dihydro-precorrin 6. Cobalt-precorrin 6 + NADH + H+ <=> Cobalt-dihydro-precorrin 6 + NAD+ (R05812, EC 1.3.1.106). Catalysed by precorrin-6A/cobalt-precorrin-6A reductase: DK55_1296.
Step 10: Cobalt-dihydro-precorrin 6 => Cobalt-precorrin 7. Cobalt-dihydro-precorrin 6 + S-Adenosyl-L-methionine <=> Cobalt-precorrin 7 + S-Adenosyl-L-homocysteine + CO2 (R07774, EC 2.1.1.196). Catalysed by precorrin-6B C5,15-methyltransferase / cobalt-precorrin-6B C5,C15-methyltransferase: cbiT (DK55_1280).
Step 11: Cobalt-precorrin 7 => Cobalt-precorrin 8. Cobalt-precorrin 7 + S-Adenosyl-L-methionine <=> Cobalt-precorrin 8 + S-Adenosyl-L-homocysteine (R07775, EC 2.1.1.289). Catalysed by precorrin-6B C5,15-methyltransferase / cobalt-precorrin-6B C5,C15-methyltransferase: cbiT.
Step 12: Cobalt-precorrin 8 <=> Cobyrinate (R05814, EC 5.4.99.60). Catalysed by precorrin-8X/cobalt-precorrin-8 methylmutase: DK55_1282.
Step 13: Cobyrinate => Cob(II)yrinate a,c diamide. Cobyrinate + 2 L-Glutamine + 2 ATP + 2 H2O <=> Cob(II)yrinate a,c diamide + 2 L-Glutamate + 2 ADP + 2 Orthophosphate (R05815, EC 6.3.5.11). Catalysed by cobyrinic acid a,c-diamide synthase: cobB (DK55_1292).

[Heme biosynthesis, plants and bacteria, glutamate => heme (module M00121, partly present)]
Step 1: L-Glutamate => L-Glutamyl-tRNA(Glu). tRNA(Glu) + L-Glutamate + ATP <=> L-Glutamyl-tRNA(Glu) + Diphosphate + AMP (R05578, EC 6.1.1.17). Catalysed by glutamyl-tRNA synthetase: gltX (DK55_1022), gltX (DK55_1152).
Step 2: L-Glutamyl-tRNA(Glu) => (S)-4-Amino-5-oxopentanoate. Reaction R04109. No gene is listed for this step.
Step 3: (S)-4-Amino-5-oxopentanoate => 5-Aminolevulinate. 5-Aminolevulinate <=> (S)-4-Amino-5-oxopentanoate (R02272, EC 5.4.3.8). Catalysed by glutamate-1-semialdehyde 2,1-aminomutase: DK55_3008.
Step 4: 5-Aminolevulinate => Porphobilinogen. 2 5-Aminolevulinate <=> Porphobilinogen + 2 H2O (R00036, EC 4.2.1.24). Catalysed by porphobilinogen synthase: hemB (DK55_777).
Step 5: Porphobilinogen => Hydroxymethylbilane. 4 Porphobilinogen + H2O <=> Hydroxymethylbilane + 4 Ammonia (R00084, EC 2.5.1.61). Catalysed by hydroxymethylbilane synthase: hemC (DK55_1831).
Step 6: Hydroxymethylbilane => Uroporphyrinogen III. Hydroxymethylbilane <=> Uroporphyrinogen III + H2O (R03165, EC 4.2.1.75). Catalysed by uroporphyrinogen-III synthase: DK55_1830.
Step 7: Uroporphyrinogen III => Coproporphyrinogen III. Uroporphyrinogen III <=> Coproporphyrinogen III + 4 CO2 (R03197, EC 4.1.1.37). Catalysed by uroporphyrinogen decarboxylase: hemE (DK55_2000).
Step 8: Coproporphyrinogen III => Protoporphyrinogen IX. Coproporphyrinogen III + Oxygen <=> Protoporphyrinogen IX + 2 CO2 + 2 H2O (R03220, EC 1.3.3.3). Catalysed by coproporphyrinogen III oxidase: DK55_1522. Alternatively: Coproporphyrinogen III + 2 S-Adenosyl-L-methionine <=> Protoporphyrinogen IX + 2 CO2 + 2 L-Methionine + 2 5'-Deoxyadenosine (R06895, EC 1.3.98.3). Catalysed by oxygen-independent coproporphyrinogen III oxidase: hemN (DK55_3107), hemN (DK55_676).
Step 9: Protoporphyrinogen IX => Protoporphyrin. Protoporphyrinogen IX + 3 Acceptor <=> Protoporphyrin + 3 Reduced acceptor (R12605, EC 1.3.99.-). Catalysed by protoporphyrinogen IX oxidase: DK55_1999.
Step 10: Protoporphyrin => Heme. Protoporphyrin + Fe2+ <=> Heme + 2 H+ (R00310, EC 4.98.1.1). Catalysed by protoporphyrin/coproporphyrin ferrochelatase: hemH (DK55_3180).

[Cobalamin biosynthesis, aerobic, uroporphyrinogen III => precorrin 2 => cobyrinate a,c-diamide (module M00925, partly present)]
Step 1: Uroporphyrinogen III => Precorrin 2. Reaction R03194 (cobA), as in step 1 of module M00924.
Step 2: Precorrin 2 => Precorrin 3A. S-Adenosyl-L-methionine + Precorrin 2 <=> S-Adenosyl-L-homocysteine + Precorrin 3A + H+ (R03948, EC 2.1.1.130). Catalysed by precorrin-2/cobalt-factor-2 C20-methyltransferase: cobI.
Step 3: Precorrin 3A => Precorrin 3B. Precorrin 3A + Oxygen + NADH + H+ <=> Precorrin 3B + NAD+ + H2O (R05217, EC 1.14.13.83). Catalysed by precorrin-3B synthase: cobG (DK55_1281).
Step 4: Precorrin 3B => Precorrin 4. S-Adenosyl-L-methionine + Precorrin 3B <=> S-Adenosyl-L-homocysteine + Precorrin 4 (R05180, EC 2.1.1.131). Catalysed by precorrin-3B C17-methyltransferase / cobalt-factor III methyltransferase: DK55_1297; cobalt-precorrin 5A hydrolase / cobalt-factor III methyltransferase / precorrin-3B C17-methyltransferase: cobJ.
Step 5: Precorrin 4 => Precorrin 5. S-Adenosyl-L-methionine + Precorrin 4 <=> S-Adenosyl-L-homocysteine + Precorrin 5 (R05181, EC 2.1.1.133). Catalysed by precorrin-4/cobalt-precorrin-4 C11-methyltransferase: cobM.
Step 6: Precorrin 5 => Precorrin 6X. Reaction R05219. No gene is listed for this step.
Step 7: Precorrin 6X => Precorrin 6Y. Precorrin 6Y + NADP+ <=> Precorrin 6X + NADPH + H+ (R05150, EC 1.3.1.54). Catalysed by precorrin-6A/cobalt-precorrin-6A reductase: DK55_1296.
Step 8: Precorrin 6Y => Precorrin 8X. 2 S-Adenosyl-L-methionine + Precorrin 6Y <=> 2 S-Adenosyl-L-homocysteine + Precorrin 8X + CO2 (R05149, EC 2.1.1.132). Catalysed by precorrin-6B C5,15-methyltransferase / cobalt-precorrin-6B C5,C15-methyltransferase: cbiT.
Step 9: Precorrin 8X <=> Hydrogenobyrinate (R05177, EC 5.4.99.61). Catalysed by precorrin-8X/cobalt-precorrin-8 methylmutase: DK55_1282.
Step 10: Hydrogenobyrinate => Hydrogenobyrinate a,c diamide. Hydrogenobyrinate + 2 L-Glutamine + 2 ATP + 2 H2O <=> Hydrogenobyrinate a,c diamide + 2 Orthophosphate + 2 L-Glutamate + 2 ADP (R05224, EC 6.3.5.9). Catalysed by cobyrinic acid a,c-diamide synthase: cobB.
Step 11: Hydrogenobyrinate a,c diamide => Cob(II)yrinate a,c diamide. Hydrogenobyrinate a,c diamide + Cobalt ion + ATP + H2O <=> Cob(II)yrinate a,c diamide + Orthophosphate + ADP + H+ (R05227, EC 6.6.1.2). Catalysed by cobaltochelatase CobN: cobN (DK55_1302); cobaltochelatase CobS: cobS (DK55_1956); cobaltochelatase CobT: cobT (DK55_1955).

[Cobalamin biosynthesis, cobyrinate a,c-diamide => cobalamin (module M00122, partly present)]
Step 1: Cob(II)yrinate a,c diamide => Adenosyl cobyrinate a,c diamide. 2 ATP + 2 Cob(II)yrinate a,c diamide + [Reduced NADPH---hemoprotein reductase] <=> 2 Triphosphate + 2 Adenosyl cobyrinate a,c diamide + [Oxidized NADPH---hemoprotein reductase] (R12184, EC 2.5.1.17). Catalysed by cob(I)alamin adenosyltransferase: DK55_1911; cob(I)alamin adenosyltransferase: cobO (DK55_1301).
Step 2: Adenosyl cobyrinate a,c diamide => Adenosyl cobyrinate hexaamide. Adenosyl cobyrinate a,c diamide + 4 L-Glutamine + 4 ATP + 4 H2O <=> Adenosyl cobyrinate hexaamide + 4 L-Glutamate + 4 Orthophosphate + 4 ADP (R05225, EC 6.3.5.10). Catalysed by adenosylcobyric acid synthase: cobQ (DK55_1307).
Step 3: Adenosyl cobyrinate hexaamide => Adenosyl cobinamide. ATP + Adenosyl cobyrinate hexaamide + (R)-1-Aminopropan-2-ol <=> ADP + Orthophosphate + Adenosyl cobinamide (R07302, EC 6.3.1.10). Catalysed by cobalamin biosynthesis protein CobC: DK55_1291; adenosylcobinamide-phosphate synthase: cobD (DK55_1289).
Step 4: Adenosyl cobinamide => Adenosyl cobinamide phosphate. Adenosyl cobinamide + ATP <=> Adenosyl cobinamide phosphate + ADP (R05221, EC 2.7.1.156). Catalysed by adenosylcobinamide kinase / adenosylcobinamide-phosphate guanylyltransferase: cobP (DK55_1304). Alternatively: Adenosyl cobinamide + GTP <=> Adenosyl cobinamide phosphate + GDP (R06558, EC 2.7.1.156). Catalysed by adenosylcobinamide kinase / adenosylcobinamide-phosphate guanylyltransferase: cobP.
Alternative to steps 3-4: Adenosyl cobyrinate hexaamide => Adenosyl cobinamide phosphate. Adenosyl cobyrinate hexaamide + D-1-Aminopropan-2-ol O-phosphate + ATP <=> Adenosyl cobinamide phosphate + ADP + Orthophosphate (R06529, EC 6.3.1.10). Catalysed by cobalamin biosynthesis protein CobC: DK55_1291; adenosylcobinamide-phosphate synthase: cobD.
Step 5: Adenosyl cobinamide phosphate => Adenosine-GDP-cobinamide. Adenosyl cobinamide phosphate + GTP <=> Adenosine-GDP-cobinamide + Diphosphate (R05222, EC 2.7.7.62). Catalysed by adenosylcobinamide kinase / adenosylcobinamide-phosphate guanylyltransferase: cobP.
Step 6: New starting compound: Dimethylbenzimidazole => N1-(5-Phospho-alpha-D-ribosyl)-5,6-dimethylbenzimidazole. Nicotinate D-ribonucleotide + Dimethylbenzimidazole <=> Nicotinate + N1-(5-Phospho-alpha-D-ribosyl)-5,6-dimethylbenzimidazole + H+ (R04148, EC 2.4.2.21). Catalysed by nicotinate-nucleotide--dimethylbenzimidazole phosphoribosyltransferase: cobT (DK55_878).
Step 7: N1-(5-Phospho-alpha-D-ribosyl)-5,6-dimethylbenzimidazole => alpha-Ribazole. Reaction R04594. No gene is listed for this step.
Step 8: Adenosine-GDP-cobinamide + alpha-Ribazole => Cobamide coenzyme. Cobamide coenzyme + GMP <=> Adenosine-GDP-cobinamide + alpha-Ribazole (R05223, EC 2.7.8.26). Catalysed by adenosylcobinamide-GDP ribazoletransferase: cobS (DK55_877).

[Riboflavin biosynthesis, plants and bacteria, GTP => riboflavin/FMN/FAD (module M00125, partly present)]
Step 1: GTP => 2,5-Diamino-6-(5-phospho-D-ribosylamino)pyrimidin-4(3H)-one. GTP + 4 H2O <=> Formate + 2,5-Diamino-6-(5-phospho-D-ribosylamino)pyrimidin-4(3H)-one + 2 Orthophosphate (R00425, EC 3.5.4.25). Catalysed by 3,4-dihydroxy 2-butanone 4-phosphate synthase / GTP cyclohydrolase II: ribB (DK55_464).
Step 2: 2,5-Diamino-6-(5-phospho-D-ribosylamino)pyrimidin-4(3H)-one => 5-Amino-6-(5'-phosphoribosylamino)uracil. 2,5-Diamino-6-(5-phospho-D-ribosylamino)pyrimidin-4(3H)-one + H2O <=> 5-Amino-6-(5'-phosphoribosylamino)uracil + Ammonia (R03459, EC 3.5.4.26). Catalysed by diaminohydroxyphosphoribosylaminopyrimidine deaminase / 5-amino-6-(5-phosphoribosylamino)uracil reductase: ribD (DK55_784).
Step 3: 5-Amino-6-(5'-phosphoribosylamino)uracil => 5-Amino-6-(5'-phospho-D-ribitylamino)uracil. 5-Amino-6-(5'-phospho-D-ribitylamino)uracil + NADP+ <=> 5-Amino-6-(5'-phosphoribosylamino)uracil + NADPH + H+ (R03458, EC 1.1.1.193). Catalysed by diaminohydroxyphosphoribosylaminopyrimidine deaminase / 5-amino-6-(5-phosphoribosylamino)uracil reductase: ribD.
